Pathway: Non-homologous end-joining - Pseudomonas aeruginosa LESB58
KEGG pathway pag03450
Organism: Pseudomonas aeruginosa LESB58 (Prokaryotes > Bacteria > other Gammaproteobacteria > Pseudomonas)
Derived from the reference map by orthology, which does not show that the pathway is active here.
Class: Genetic Information Processing > Replication and repair

Genes
* PLES_31761: putative KU domain protein [K10979]
* PLES_31891: probable ATP-dependent DNA ligase [K01971; EC 6.5.1.1]
